bin25.mdl (vicru93/Community-scale-metabolic-modelling-in-AD): Transport, extracellular
Organism: an organism or community that the file does not name
13 reactions and 17 genes.
The model file names no subsystems; reactions are grouped by the subsystem or pathway that their identifiers have in BiGG, VMH, KEGG or MetaCyc, so a group may be only a fragment of its pathway.

1. Transport of succinate, extracellular, EC 2.A.56.-.-
   Succinate [extracellular space] + H+ [extracellular space] ⇌ Succinate [cytosol] + H+ [cytosol]
   Genes: bin25.fa_assembly.RAST.CDS.1641 and bin25.fa_assembly.RAST.CDS.1641_mRNA and bin25.fa_assembly.RAST.CDS.949_mRNA and bin25.fa_assembly.RAST.CDS.949
   MetaNetX MNXR104622

2. Na+/Proline-L symporter
   L-Proline [extracellular space] + Na+ [extracellular space] ⇌ L-Proline [cytosol] + Na+ [cytosol]
   Genes: bin25.fa_assembly.RAST.CDS.164
   MetaNetX MNXR103197

3. potassium irreversible transport via proton symporter, EC 2.A.37.-.-
   H+ [extracellular space] + K+ [extracellular space] ⇌ H+ [cytosol] + K+ [cytosol]
   Genes: bin25.fa_assembly.RAST.CDS.1557 and bin25.fa_assembly.RAST.CDS.1557_mRNA and bin25.fa_assembly.RAST.CDS.931_mRNA and bin25.fa_assembly.RAST.CDS.931
   MetaNetX MNXR100951

4. Thiamine transporter
   H+ [extracellular space] + Thiamin [extracellular space] ⇌ H+ [cytosol] + Thiamin [cytosol]
   Genes: bin25.fa_assembly.RAST.CDS.1883_mRNA and bin25.fa_assembly.RAST.CDS.1883
   MetaNetX MNXR138863

5. Cobalt-ABC transport
   H2O [cytosol] + ATP [cytosol] + Co2+ [extracellular space] → ADP [cytosol] + Phosphate [cytosol] + H+ [cytosol] + Co2+ [cytosol]
   Genes: bin25.fa_assembly.RAST.CDS.961_mRNA and bin25.fa_assembly.RAST.CDS.960_mRNA and bin25.fa_assembly.RAST.CDS.961 and bin25.fa_assembly.RAST.CDS.960
   MetaNetX MNXR96862

6. Uracil permease, EC 2.A.40.-.-
   H+ [extracellular space] + Uracil [extracellular space] ⇌ H+ [cytosol] + Uracil [cytosol]
   Genes: bin25.fa_assembly.RAST.CDS.1883_mRNA and bin25.fa_assembly.RAST.CDS.1883
   MetaNetX MNXR105148

7. iron (II) transport via diffusion (extracellular to periplasm)
   Fe2+ [cytosol] ⇌ Fe2+ [extracellular space]
   Genes: bin25.fa_assembly.RAST.CDS.1527 and bin25.fa_assembly.RAST.CDS.1527_mRNA
   MetaNetX MNXR99505

8. O2 transport via diffusion
   O2 [extracellular space] → O2 [cytosol]
   MetaNetX MNXR102090

9. Methanol diffusion
   Methanol [extracellular space] ⇌ Methanol [cytosol]
   MetaNetX MNXR101464

10. ethanol transport via diffusion (extracellular to periplasm)
   Ethanol [cytosol] ⇌ Ethanol [extracellular space]
   MetaNetX MNXR97980

11. nitric oxide transport via diffusion (extracellular to periplasm)
   NO [cytosol] ⇌ NO [extracellular space]
   MetaNetX MNXR125235

12. S-adenosylmethionine permease SAM3
   S-Adenosyl-L-methionine [extracellular space] + H+ [extracellular space] → S-Adenosyl-L-methionine [cytosol] + H+ [cytosol]
   MetaNetX MNXR95810

13. NADP transporter
   NADP [extracellular space] → NADP [cytosol]
   MetaNetX MNXR101896